One subsystem of . (ModelSEED/MicrobiomeNotebooks), a genome-scale metabolic model of Clostridium sp. ATCC 29733: 10 reactions and 4 genes.
The model file names no subsystems; reactions are grouped by the subsystem or pathway that their identifiers have in BiGG, VMH, KEGG or MetaCyc, so a group may be only a fragment of its pathway.

reaction | equation | compartment | EC | gene rule | PMID
2,5-Diaminopyrimidine nucleoside triphosphate mutase | 2,5-Diaminopyrimidine nucleoside triphosphate <=> 2,5-Diamino-6-(5'-triphosphoryl-3',4'-trihydroxy-2'-oxopentyl)- amino-4-oxopyrimidine | cytosol | 3.5.4.16 | LBOGMJ_06145 or LBOGMJ_12145 | -
2-Amino-4-hydroxy-6-(erythro-1,2,3-trihydroxypropyl) dihydropteridine triphosphate hydrolase | 2,5-Diamino-6-(5'-triphosphoryl-3',4'-trihydroxy-2'-oxopentyl)- amino-4-oxopyrimidine => H2O + 7,8-Dihydroneopterin 3'-triphosphate | cytosol | 3.5.4.16 | LBOGMJ_06275 | -
Dihydroneopterin triphosphate pyrophosphatase | H2O + 7,8-Dihydroneopterin 3'-triphosphate => Dihydroneopterin phosphate + PPi + 2 H+ | cytosol | 3.6.1.-, 3.6.1.67 | - | -
Dihydroneopterin monophosphate dephosphorylase | H2O + Dihydroneopterin phosphate => Phosphate + Dihydroneopterin | cytosol | 3.6.1.- | - | -
2-amino-4-hydroxy-6-(D-erythro-1,2,3-trihydroxypropyl)-7,8-dihydropteridine glycolaldehyde-lyase | Dihydroneopterin => Glycolaldehyde + 6-hydroxymethyl dihydropterin | cytosol | 4.1.2.25 | - | -
2-amino-4-hydroxy-6-hydroxymethyl-7,8-dihydropteridine:4-aminobenzoate 2-amino-4-hydroxydihydropteridine-6-methenyltransferase | ABEE + 6-hydroxymethyl dihydropterin => H2O + Dihydropteroate | cytosol | 2.5.1.15 | - | -
7,8-dihydropteroate:L-glutamate ligase (ADP-forming) | ATP + L-Glutamate + Dihydropteroate => ADP + Phosphate + H+ + Dihydrofolate | cytosol | 6.3.2.12, 6.3.2.17 | LBOGMJ_00830 and LBOGMJ_00830 | -
chorismate:L-glutamine aminotransferase | L-Glutamine + Chorismate => L-Glutamate + ADC | cytosol | 2.6.1.85 | - | -
Tetrahydrofolate:L-glutamate gamma-ligase (ADP-forming) | ATP + L-Glutamate + Tetrahydrofolate => ADP + Phosphate + H+ + THF-L-glutamate | cytosol | 6.3.2.17 | LBOGMJ_00830 | -
4-amino-4-deoxychorismate pyruvate-lyase | ADC => Pyruvate + H+ + ABEE | cytosol | 4.1.3.38 | - | -

Genes: LBOGMJ_06275, LBOGMJ_06145, LBOGMJ_12145, LBOGMJ_00830

Subsystem: Folate biosynthesis